Cardiolipin Biosynthesis CL(14:0/18:4(6Z,9Z,12Z,15Z)/20:4(5Z,8Z,11Z,14Z)/16:1(9Z)) (PW203104)

Organism: Homo sapiens
Category: Metabolic

Summary:
Cardiolipin (CL) is an important component of the inner mitochondrial membrane where it constitutes about 20% of the total lipid composition. It is essential for the optimal function of numerous enzymes that are involved in mitochondrial energy metabolism (Wikipedia). Cardiolipin biosynthesis occurs mainly in the mitochondria, but there also exists an alternative synthesis route for CDP-diacylglycerol that takes place in the endoplasmic reticulum. This second route may supplement this pathway. All membrane-localized enzymes are coloured dark green in the image. First, dihydroxyacetone phosphate (or glycerone phosphate) from glycolysis is used by the cytosolic enzyme glycerol-3-phosphate dehydrogenase [NAD(+)] to synthesize sn-glycerol 3-phosphate. Second, the mitochondrial outer membrane enzyme glycerol-3-phosphate acyltransferase esterifies an acyl-group to the sn-1 position of sn-glycerol 3-phosphate to form 1-acyl-sn-glycerol 3-phosphate (lysophosphatidic acid or LPA). Third, the enzyme 1-acyl-sn-glycerol-3-phosphate acyltransferase converts LPA into phosphatidic acid (PA or 1,2-diacyl-sn-glycerol 3-phosphate) by esterifying an acyl-group to the sn-2 position of the glycerol backbone. PA is then transferred to the inner mitochondrial membrane to continue cardiolipin synthesis. Fourth, magnesium-dependent phosphatidate cytidylyltransferase catalyzes the conversion of PA into CDP-diacylglycerol. Fifth, CDP-diacylglycerol--glycerol-3-phosphate 3-phosphatidyltransferase synthesizes phosphatidylglycerophosphate (PGP). Sixth, phosphatidylglycerophosphatase and protein-tyrosine phosphatase dephosphorylates PGP to form phosphatidylglycerol (PG). Last, cardiolipin synthase catalyzes the synthesis of cardiolipin by transferring a phosphatidyl group from a second CDP-diacylglycerol to PG. It requires a divalent metal cation cofactor.

Proteins:
Glycerol-3-phosphate dehydrogenase [NAD(+)], cytoplasmic (GPD1, P21695); 1-Acyl-sn-glycerol-3-phosphate acyltransferase epsilon (AGPAT5, Q9NUQ2); Phosphatidate cytidylyltransferase 2 (CDS2, O95674); CDP-diacylglycerol--glycerol-3-phosphate 3-phosphatidyltransferase, mitochondrial (PGS1, Q32NB8); Phosphatidylglycerophosphatase and protein-tyrosine phosphatase 1 (PTPMT1, Q8WUK0); Cardiolipin synthase (CRLS1, Q9UJA2); Glycerol-3-phosphate acyltransferase

Genes in the diagram:
GPAM

Metabolites:
CDP-DG(20:4(5Z,8Z,11Z,14Z)/16:1(9Z)); Coenzyme A; Cytidine monophosphate; Cytidine triphosphate; Dihydroxyacetone phosphate; Glycerol 3-phosphate; Hydrogen Ion; LysoPA(14:0/0:0); NAD; NADH; PA(14:0/18:4(6Z,9Z,12Z,15Z)); PG(16:0/16:0); Phosphate; Pyrophosphate; Stearidonoyl-CoA; Tetradecanoyl-CoA ; Water

Reactions among these elements:
1. Dihydroxyacetone phosphate + NADH => Glycerol 3-phosphate + NAD; catalyst: Glycerol-3-phosphate dehydrogenase [NAD(+)], cytoplasmic (GPD1)
2. Tetradecanoyl-CoA  + Glycerol 3-phosphate => Coenzyme A + LysoPA(14:0/0:0); catalyst: Glycerol-3-phosphate acyltransferase (GPAM), glycerol-3-phosphate acyltransferase
3. LysoPA(14:0/0:0) + Stearidonoyl-CoA => Coenzyme A + PA(14:0/18:4(6Z,9Z,12Z,15Z)); catalyst: 1-Acyl-sn-glycerol-3-phosphate acyltransferase epsilon

References:
PMID 16678169, PMID 21173190, PMID 22409430, PMID 18238778